Pyridoxin (Vitamin B6) Biosynthesis in an organism or community that the file does not name
Subsystem of AAA041L13Balanced (celawson87/reverseEcology), a genome-scale metabolic model of an organism or community that the file does not name. It holds 3 reactions and 2 genes.

1. Pyridoxamine-5'-phosphate:oxygen oxidoreductase (deaminating) (rxn00208), EC 1.4.3.5
   H2O + O2 + Pyridoxamine phosphate -> NH3 + H2O2 + Pyridoxal phosphate  (cytoplasm)
   Genes: kb|g.236169.CDS.1348

2. rxn05144
   L-Glutamine + Glyceraldehyde3-phosphate + D-Ribulose5-phosphate -> 2 H+ + 3 H2O + Phosphate + L-Glutamate + Pyridoxal phosphate  (cytoplasm)
   Genes: kb|g.236169.CDS.477

3. Pyridoxine 5-phosphate:oxygen oxidoreductase (deaminating) (rxn00209), EC 1.4.3.5
   O2 + Pyridoxine phosphate -> H2O2 + Pyridoxal phosphate  (cytoplasm)
   Genes: kb|g.236169.CDS.1348